reduced_model_S2 (LewisLabUCSD/iCHO3K): HYALURONAN METABOLISM
Organism: an organism or community that the file does not name
5 reactions and 9 genes.

1. beta-glucuronidase, lysosomal
   h2o + hyaluronan -> d-glucuronate + hyaluronan degradation product 1  (lysosome)
   Genes: Gusb or Hyal3

2. beta-N-acetylhexosaminidase, lysosomal
   h2o + hyaluronan degradation product 1 -> n-acetyl-d-glucosamine + hyaluronan biosynthesis, precursor 1  (lysosome)
   Genes: Hexa or (Hexa and LOC100756663 and LOC100756951 and LOC100766960)

3. beta-glucuronidase, lysosomal
   2 h2o + hyaluronan biosynthesis, precursor 1 -> n-acetyl-d-glucosamine + d-glucuronate  (lysosome)
   Genes: Gusb

4. hyaluronan synthase
   udp-d-glucuronate [cytosol] + udp-n-acetyl-d-glucosamine [cytosol] -> 2 proton [cytosol] + 2 udp c9h11n2o12p2 [cytosol] + hyaluronan biosynthesis, precursor 1 [extracellular space]
   Genes: Has2 or Has3 or LOC113833756

5. hyaluronan synthase
   udp-d-glucuronate [cytosol] + udp-n-acetyl-d-glucosamine [cytosol] + hyaluronan biosynthesis, precursor 1 [extracellular space] -> 2 proton [cytosol] + 2 udp c9h11n2o12p2 [cytosol] + hyaluronan [extracellular space]
   Genes: Has2 or Has3 or LOC113833756

Genes: Gusb, Hyal3, Has2, Has3, LOC113833756, Hexa, LOC100756663, LOC100756951, LOC100766960